One subsystem of EMBL GEMs Corynebacterium bouchesdurhonense SN14, a genome-scale metabolic model of Corynebacterium bouchesdurhonense SN14: 7 reactions and 4 genes.
The model file names no subsystems; reactions are grouped by the subsystem or pathway that their identifiers have in BiGG, VMH, KEGG or MetaCyc, so a group may be only a fragment of its pathway.

- Formaldehyde + H2O + NAD+ → Formate + 2 H+ + NADH in the cytosol. Aldehyde dehydrogenase  formaldehyde  NAD (EC 1.2.1.46), encoded by WP_066528802.1.
- ATP + CoA + Formate → AMP + Formyl-CoA + Diphosphate in the cytosol. FORMCOAL, no gene assigned.
- Formyl-CoA + H2O → CoA + Formate + H+ in the cytosol. Formyl coa hydrolase (EC 3.1.2.10), encoded by WP_066525093.1.
- Mycothiol (reduced) + Bimane → 2 H+ + Bimane conjugated mycothiol (mtb) in the cytosol. BMNMSHS, no gene assigned.
- ATP + L-Cysteine + 1D-myo-inositol 2-deoxy-D-glucopyranoside → AMP + 2 H+ + Diphosphate + Cys-1D-myo-inositol 2-deoxy-D-glucopyranoside in the cytosol. Cys-1D-myo-inositol 2-deoxy-D-glucopyranoside synthase, encoded by WP_066525551.1.
- NADP+ + 2 Mycothiol (reduced) ⇌ H+ + NADPH + Mycothiol (oxidized - dimer) in the cytosol. MYCTR, encoded by WP_066526007.1.
- Oxidized glutathione + 2 Mycothiol (reduced) ⇌ 2 Reduced glutathione + Mycothiol (oxidized - dimer) in the cytosol. MYCTR2, encoded by WP_066526007.1.

Subsystem: Redox Metabolism